One subsystem of DP (cumbof/muODE), a genome-scale metabolic model of an organism or community that the file does not name: 3 reactions and 1 gene.

1. Propanoate:CoA ligase (AMP-forming), EC 6.2.1.17
   ATP + CoA + Propionate -> PPi + H+ + AMP + Propionyl-CoA  (cytosol)
   Genes: DS996356_1_43

2. ATP:propanoate adenylyltransferase, EC 6.2.1.17
   ATP + Propionate -> PPi + Propionyladenylate  (cytosol)
   Genes: DS996356_1_43

3. Propionyladenylate:CoA propionyltransferase, EC 6.2.1.17
   CoA + Propionyladenylate -> H+ + AMP + Propionyl-CoA  (cytosol)
   Genes: DS996356_1_43

Subsystem: acrylate degradation II